GCF_040093915.1 (pascalaldo/bigg_models_data): Amino Acid Metabolism
Organism: an organism or community that the file does not name
27 reactions and 6 genes.
The model file names no subsystems; reactions are grouped by the subsystem or pathway that their identifiers have in BiGG, VMH, KEGG or MetaCyc, so a group may be only a fragment of its pathway.

reaction | equation | compartment | EC | gene rule | PMID
AMPEP1: Aminopeptidase | Gly asn L + H2O <=> L-Asparagine + Glycine | cytosol | - | CLOINNGCF_040093915_01755 | -
AMPEP10: Aminopeptidase | Gly asp L + H2O <=> L-Aspartate + Glycine | cytosol | - | CLOINNGCF_040093915_01755 | -
AMPEP13: Aminopeptidase | Ala L asp L + H2O <=> L-Alanine + L-Aspartate | cytosol | - | CLOINNGCF_040093915_01755 | -
ALAD_L: L-alanine dehydrogenase | L-Alanine + H2O + NAD+ => H+ + NADH + Ammonium + Pyruvate | cytosol | 1.4.1.1 | CLOINNGCF_040093915_02420 | -
AMPEP12: Aminopeptidase | Ala-Gln + H2O <=> L-Alanine + L-Glutamine | cytosol | - | CLOINNGCF_040093915_01755 | -
AMPEP14: Aminopeptidase | H2O + H+ + Met L ala L C8H16N2O3S <=> L-Alanine + L-Methionine | cytosol | - | CLOINNGCF_040093915_01755 | -
AMPEP2: Aminopeptidase | Ala-L-Thr-L + H2O <=> L-Alanine + L-Threonine | cytosol | - | CLOINNGCF_040093915_01755 | -
AMPEP4: Aminopeptidase | L-alanylglycine + H2O <=> L-Alanine + Glycine | cytosol | - | CLOINNGCF_040093915_01755 | -
AMPEP5: Aminopeptidase | Ala L glu L + H2O <=> L-Alanine + L-Glutamate | cytosol | - | CLOINNGCF_040093915_01755 | -
AMPEP6: Aminopeptidase | Ala-Leu + H2O <=> L-Alanine + L-Leucine | cytosol | - | CLOINNGCF_040093915_01755 | -
AMPEP7: Aminopeptidase | Ala-His + H2O <=> L-Alanine + L-Histidine | cytosol | - | CLOINNGCF_040093915_01755 | -
GLYLEUAP: Gly-Leu aminopeptidase | Gly-Leu + H2O <=> Glycine + L-Leucine + H+ | cytosol | - | CLOINNGCF_040093915_01755 | -
AMPEP3: Aminopeptidase | Gly-Gln + H2O <=> L-Glutamine + Glycine | cytosol | - | CLOINNGCF_040093915_01755 | -
CBPS_1: Carbamoyl-phosphate synthase (glutamine-hydrolysing) | 2 ATP + L-Glutamine + H2O + Bicarbonate => 2 ADP + Carbamoyl phosphate + L-Glutamate + 2 H+ + Phosphate | cytosol | - | CLOINNGCF_040093915_11365 and CLOINNGCF_040093915_11370 | -
AMPEP8: Aminopeptidase | Gly glu L + H2O <=> L-Glutamate + Glycine | cytosol | - | CLOINNGCF_040093915_01755 | -
ORNTAC: Ornithine transacetylase | N2-Acetyl-L-ornithine + L-Glutamate <=> N-Acetyl-L-glutamate + Ornithine | cytosol | 2.3.1.35 | CLOINNGCF_040093915_04715 | -
AMPEP9: Aminopeptidase | Gly-Met + H2O <=> Glycine + L-Methionine | cytosol | - | CLOINNGCF_040093915_01755 | -
GLYCYSAP: Gly-Cys aminopeptidase | Gly-Cys + H2O <=> L-Cysteine + Glycine + H+ | cytosol | - | CLOINNGCF_040093915_01755 | -
GLYPHEAP: Gly-Phe aminopeptidase | Gly-Phe + H2O <=> Glycine + L-Phenylalanine + H+ | cytosol | - | CLOINNGCF_040093915_01755 | -
GLYTYRAP: Gly-Try aminopeptidase | Gly-Tyr + H2O <=> Glycine + L-Tyrosine + H+ | cytosol | - | CLOINNGCF_040093915_01755 | -
PTHRP: Phospho-threonine phosphatase | H2O + L-Threonine O-3-phosphate <=> Phosphate + L-Threonine | cytosol | - | CLOINNGCF_040093915_16400 | -
LASP2OA: L-Aspartate 2-oxoglutarate aminotransferase | L-Arogenate + Oxaloacetate <=> L-Aspartate + Prephenate + H+ | cytosol | - | - | -
AMPEP11: Aminopeptidase | Gly pro L C7H12N2O3 + H2O => Glycine + H+ + L-Proline | cytosol | - | CLOINNGCF_040093915_01755 | -
AMPEP15: Aminopeptidase | H2O + Proline-histidine-glutamine tripeptide => L-Glutamate + L-Histidine + L-Proline | cytosol | - | CLOINNGCF_040093915_01755 | -
AMPEP16: Aminopeptidase | H2O + Lysine-glutamine-glycine tripeptide => L-Glutamate + Glycine + L-Lysine | cytosol | - | CLOINNGCF_040093915_01755 | -
AMPEP17: Aminopeptidase | Glycine-glycine-glutamine tripeptide + H2O => L-Glutamine + 2 Glycine | cytosol | - | CLOINNGCF_040093915_01755 | -
AMPEP18: Aminopeptidase | H2O + Serine-glutamine-glycine tripeptide => L-Glutamate + Glycine + L-Serine | cytosol | - | CLOINNGCF_040093915_01755 | -

Genes: CLOINNGCF_040093915_02420, CLOINNGCF_040093915_01755, CLOINNGCF_040093915_11365, CLOINNGCF_040093915_11370, CLOINNGCF_040093915_04715, CLOINNGCF_040093915_16400